One subsystem of 43770.575 (emmamglass/Bacterial_Pathogens_GENRE_Database), a genome-scale metabolic model of Corynebacterium striatum: 36 reactions.
The model file names no subsystems; reactions are grouped by the subsystem or pathway that their identifiers have in BiGG, VMH, KEGG or MetaCyc, so a group may be only a fragment of its pathway.

reaction | equation | compartment | EC | gene rule | PMID
Trans-Rxnbwi-115525.Ce.Maizeexp.Mg+2_Mg+2 | H+ [extracellular] + Mg [extracellular] ⇌ H+ [cytosol] + Mg [cytosol] | several | - | - | -
Sulfite Reductase (menaquinone) | Sulfite [extracellular] + 3 mql7 [extracellular] + H+ [extracellular] ⇌ 3 Menaquinone 7 [cytosol] + 3 H2O [cytosol] + H+ [cytosol] + H2S [cytosol] | several | - | - | -
Co(III) Reductase: S. oneidensis | 2 Co3+ [extracellular] + mql7 [extracellular] ⇌ 2 H+ [cytosol] + 2 Co2+ [cytosol] + Menaquinone 7 [cytosol] | several | - | - | -
cobalt (Co+2) transport out via proton antiport (periplasm) | H+ [extracellular] + Co2+ [extracellular] ⇌ H+ [cytosol] + Co2+ [cytosol] | several | - | - | -
Mitochondrial thiamine pyrophosphate carrier 1 | TPP [extracellular] ⇌ TPP [cytosol] | several | - | - | -
manganese transport in via proton symport | Mn2+ [extracellular] + H+ [extracellular] ⇌ Mn2+ [cytosol] + H+ [cytosol] | several | 2.A.55.-.- | - | -
electrogenic potassium:proton antiport | K+ [extracellular] + 2 H+ [extracellular] ⇌ K+ [cytosol] + 2 H+ [cytosol] | several | - | - | -
Nadh Transport, Glyoxysome | H+ [extracellular] ⇌ NADH [cytosol] + H+ [cytosol] | several | - | - | -
GTP/GDP translocase, mitochondrial (electroneutral) | H+ [extracellular] ⇌ GDP [cytosol] + GTP [cytosol] + H+ [cytosol] | several | - | - | -
sulfate transport exchange via proton symport | H+ [extracellular] + Sulfite [extracellular] ⇌ H+ [cytosol] + Sulfite [cytosol] | several | - | - | -
Transport of dethiobiotin, mitochondrial | Dethiobiotin [extracellular] ⇌ Dethiobiotin [cytosol] | several | - | - | -
ADP:ATP exchange | Phosphate [extracellular] ⇌ ATP [cytosol] + ADP [cytosol] + Phosphate [cytosol] | several | - | - | -
Chloride/Proton Antiport | 2 Cl- [extracellular] + H+ [extracellular] ⇌ H+ [cytosol] + 2 Cl- [cytosol] | several | - | - | -
calcium / sodium antiporter | Ca2+ [extracellular] + Na+ [extracellular] ⇌ Ca2+ [cytosol] + Na+ [cytosol] | several | - | - | -
Light_rxn_2 | 3 ADP [cytosol] + 3 Phosphate [extracellular] + 14 H+ [extracellular] ⇌ 3 H2O [cytosol] + 3 ATP [cytosol] + 11 H+ [cytosol] | several | - | - | -
D-Glucose Transport Via Pep:Pyr Pts | D-Glucose [extracellular] + Phosphoenolpyruvate [cytosol] → Pyruvate [cytosol] + D-glucose-6-phosphate [cytosol] | several | - | - | -
Cotransport of L-methionine and H+ | 2 L-Methionine [extracellular] + 2 H+ [extracellular] ⇌ 2 L-Methionine [cytosol] + 2 H+ [cytosol] | several | - | - | -
L-proline transport via diffusion (extracellular to periplasm) | L-Proline [extracellular] ⇌ L-Proline [cytosol] | several | - | - | -
Cotransport of L-cysteine and H+ | 2 H+ [extracellular] + 2 L-Cysteine [extracellular] ⇌ 2 H+ [cytosol] + 2 L-Cysteine [cytosol] | several | - | - | -
L-isoleucine transport via diffusion (extracellular to periplasm) | L-Isoleucine [extracellular] ⇌ L-Isoleucine [cytosol] | several | - | - | -
aspartate-glutamate peroxisomal shuttle | L-Glutamate [extracellular] + L-Aspartate [extracellular] ⇌ L-Glutamate [cytosol] + L-Aspartate [cytosol] | several | - | - | -
Trans-Rxnbwi-115637.Ce.Maizeexp.Trp_Trp | L-Tryptophan [extracellular] + H+ [extracellular] ⇌ L-Tryptophan [cytosol] + H+ [cytosol] | several | 2.A.3.1.- | - | -
Cotransport of L-glycine and H+ | 2 Glycine [extracellular] + 2 H+ [extracellular] ⇌ 2 Glycine [cytosol] + 2 H+ [cytosol] | several | - | - | -
Cotransport of L-serine and H+ | 2 L-Serine [extracellular] + 2 H+ [extracellular] ⇌ 2 L-Serine [cytosol] + 2 H+ [cytosol] | several | - | - | -
L-lysine transport via diffusion (extracellular to periplasm) | L-Lysine [extracellular] ⇌ L-Lysine [cytosol] | several | - | - | -
Trans-Rxnavi-26568.Ce | O2 [extracellular] ⇌ O2 [cytosol] | several | - | - | -
Cotransport of L-histidine and H+ | 2 H+ [extracellular] + 2 L-Histidine [extracellular] ⇌ 2 H+ [cytosol] + 2 L-Histidine [cytosol] | several | - | - | -
Trans-Rxnbwi-115637.Ce.Maizeexp.Thr_Thr | H+ [extracellular] + L-Threonine [extracellular] ⇌ H+ [cytosol] + L-Threonine [cytosol] | several | - | - | -
Trans-Rxnbwi-115362.Ce.Maizeexp.Val_Val | L-Valine [extracellular] ⇌ L-Valine [cytosol] | several | - | - | -
Trans-Rxnbwi-115362.Ce.Maizeexp.Asn_Asn | L-Asparagine [extracellular] ⇌ L-Asparagine [cytosol] | several | - | - | -
L-tyrosine transport via diffusion (extracellular to periplasm) | L-Tyrosine [extracellular] ⇌ L-Tyrosine [cytosol] | several | - | - | -
Ferric Iron Updtake (Oxidizing), Plasma Membrane | O2 [extracellular] + 4 H+ [extracellular] + 4 Fe2+ [extracellular] ⇌ 2 H2O [cytosol] + 4 fe3 [cytosol] | several | - | - | -
Cotransport of L-leucine and H+ | 2 H+ [extracellular] + 2 L-Leucine [extracellular] ⇌ 2 H+ [cytosol] + 2 L-Leucine [cytosol] | several | - | - | -
sodium independent glutamine/arginine exchange | L-Arginine [extracellular] + L-Glutamine [extracellular] ⇌ L-Arginine [cytosol] + L-Glutamine [cytosol] | several | - | - | -
Cotransport of L-alanine and H+ | 2 L-Alanine [extracellular] + 2 H+ [extracellular] ⇌ 2 L-Alanine [cytosol] + 2 H+ [cytosol] | several | - | - | -
Cotransport of L-phenylalanine and H+ | 2 L-Phenylalanine [extracellular] + 2 H+ [extracellular] ⇌ 2 L-Phenylalanine [cytosol] + 2 H+ [cytosol] | several | - | - | -

Subsystem: Transport